Path2Models BMID000000141007: Limonene and pinene degradation
Organism: Bradyrhizobium sp. (strain ORS278)
20 reactions and 38 genes.
The model assigns no subsystems; reactions are grouped by the KEGG pathway of their KEGG reaction, so a group may be only a fragment of its pathway. Arrows are two-way because the pipeline did not curate directions.

1. alpha-Pinene dehydrogenase, EC 1.14.-.-
   H2O + Myrtenol + an oxidized electron acceptor <=> AH2 + dioxygen + alpha-pinene  (intracellular)
   Genes: BRADO0622 or BRADO2350 or BRADO2499 or BRADO3466 or BRADO4280 or BRADO5227 or BRADO5601 or BRADO5757 or BRADO6657 or BRADO6810 or BRADO7133 or BRADO7134

2. alpha-Pinene monooxygenase, EC 1.14.-.-
   H2O + pinocarveol <=> 2 H(+) + dioxygen + alpha-pinene + 2 e(-)  (intracellular)
   Genes: BRADO0622 or BRADO2350 or BRADO2499 or BRADO3466 or BRADO4280 or BRADO5227 or BRADO5601 or BRADO5757 or BRADO6657 or BRADO6810 or BRADO7133 or BRADO7134

3. alpha-Pinene monooxygenase, EC 1.14.13.-
   H2O + alpha-pinene oxide + NAD(+) <=> H(+) + NADH(2-) + dioxygen + alpha-pinene  (intracellular)
   Genes: BRADO0504 or BRADO1758 or BRADO4277 or BRADO6900

4. limonene 1,2-monooxygenase, EC 1.14.13.107
   H2O + (4R)-limonene 1beta,2beta-epoxide + NAD(+) <=> H(+) + NADH(2-) + dioxygen + (4R)-limonene  (intracellular)
   Genes: BRADO0508

5. limonene,NADPH:oxygen oxidoreductase, EC 1.14.13.107
   H2O + (4R)-limonene 1beta,2beta-epoxide + NADP(+) <=> H(+) + dioxygen + NADPH + (4R)-limonene  (intracellular)
   Genes: BRADO0508

6. (S)-limonene,NADH:oxygen oxidoreductase, EC 1.14.13.107
   H2O + a (4S)-1,2-epoxymenth-8-ene + NAD(+) <=> H(+) + NADH(2-) + dioxygen + (4S)-limonene  (intracellular)
   Genes: BRADO0508

7. (S)-limonene,NADPH:oxygen oxidoreductase, EC 1.14.13.107
   H2O + NADP(+) + a (4S)-1,2-epoxymenth-8-ene <=> H(+) + dioxygen + NADPH + (4S)-limonene  (intracellular)
   Genes: BRADO0508

8. Aldehyde:NAD+ oxidoreductase, EC 1.2.1.3
   H2O + perillyl aldehyde + NAD(+) <=> 2 H(+) + NADH(2-) + perillate  (intracellular)
   Genes: BRADO1387 or BRADO1563 or BRADO2102 or BRADO2486 or BRADO5849

9. cis-2-Methyl-5-isopropylhexa-2,5-dienal dehydrogenase, EC 1.2.1.-
   H2O + (2Z)-5-isopropyl-2-methylhexa-2,5-dienal + NAD(+) <=> H(+) + H(+) + NADH(2-) + cis-2-Methyl-5-isopropylhexa-2,5-dienoic acid  (intracellular)
   Genes: BRADO3017

10. cis-2-Methyl-5-isopropylhexa-2,5-dienoate-CoA ligase, EC 6.2.1.-
   cis-2-Methyl-5-isopropylhexa-2,5-dienoyl-CoA + diphosphate(3-) + AMP <=> CoA + ATP + cis-2-Methyl-5-isopropylhexa-2,5-dienoic acid  (intracellular)
   Genes: BRADO1715

11. perillic acid:CoA ligase (ADP-forming), EC 6.2.1.-
   H2O + ADP + phosphate + Perillyl-CoA <=> CoA + perillate + ATP  (intracellular)
   Genes: BRADO1715

12. perillic acid:CoA ligase (AMP-forming), EC 6.2.1.-
   diphosphate(3-) + AMP + H2O + Perillyl-CoA <=> CoA + perillate + ATP  (intracellular)
   Genes: BRADO1715

13. trans-2-Methyl-5-isopropylhexa-2,5-dienoyl-CoA hydro-lyase, EC 4.2.1.17
   3-Hydroxy-2,6-dimethyl-5-methylene-heptanoyl-CoA <=> trans-2-Methyl-5-isopropylhexa-2,5-dienoyl-CoA + H2O  (intracellular)
   Genes: BRADO2663 or BRADO3139 or BRADO6723

14. trans-2-Methyl-5-isopropylhexa-2,5-dienoate-CoA ligase, EC 6.2.1.-
   diphosphate(3-) + trans-2-Methyl-5-isopropylhexa-2,5-dienoyl-CoA + AMP <=> CoA + ATP + trans-2-Methyl-5-isopropylhexa-2,5-dienoic acid  (intracellular)
   Genes: BRADO1715

15. cis-2-Methyl-5-isopropylhexa-2,5-dienoyl-CoA hydro-lyase, EC 4.2.1.17
   3-Hydroxy-2,6-dimethyl-5-methylene-heptanoyl-CoA <=> cis-2-Methyl-5-isopropylhexa-2,5-dienoyl-CoA + H2O  (intracellular)
   Genes: BRADO2663 or BRADO3139 or BRADO6723

16. 2,6-Dimethyl-5-methylene-3-oxo-heptanoyl-CoA C-acetyltransferase, EC 2.3.1.-
   CoA + 2,6-Dimethyl-5-methylene-3-oxo-heptanoyl-CoA <=> propionyl-CoA(4-) + 3-Isopropylbut-3-enoyl-CoA  (intracellular)
   Genes: BRADO2056 or BRADO3385 or BRADO4106 or BRADO4297 or BRADO5159 or BRADO5161 or BRADO5367 or BRADO5639 or BRADO5978 or BRADO6261

17. R06397, EC 6.2.1.-
   (3S)-3-isopropenyl-6-oxoheptanoate <=> (3S)-3-Isopropenyl-6-oxoheptanoyl-CoA  (intracellular)
   Genes: BRADO1715

18. 2-hydroxy-4-isopropenylcyclohexane-1-carboxyl-CoA hydro-lyase, EC 4.2.1.-
   H2O + Perillyl-CoA <=> 2-Hydroxy-4-isopropenylcyclohexane-1-carboxyl-CoA  (intracellular)
   Genes: BRADO5015

19. (3R)-3-isopropenyl-6-oxoheptanoate:CoA ligase (ADP-forming), EC 6.2.1.-
   H2O + ADP + phosphate + (3R)-3-Isopropenyl-6-oxoheptanoyl-CoA <=> CoA + ATP + (3R)-3-isopropenyl-6-oxoheptanoate  (intracellular)
   Genes: BRADO1715

20. (3R)-3-isopropenyl-6-oxoheptanoate:CoA ligase (AMP-forming), EC 6.2.1.-
   diphosphate(3-) + AMP + H2O + (3R)-3-Isopropenyl-6-oxoheptanoyl-CoA <=> CoA + ATP + (3R)-3-isopropenyl-6-oxoheptanoate  (intracellular)
   Genes: BRADO1715

Genes: BRADO0622, BRADO2350, BRADO2499, BRADO3466, BRADO4280, BRADO5227, BRADO5601, BRADO5757, BRADO6657, BRADO6810, BRADO7133, BRADO7134, BRADO0504, BRADO1758, BRADO4277, BRADO6900, BRADO0508, BRADO1387, BRADO1563, BRADO2102, BRADO2486, BRADO5849, BRADO1715, BRADO3017, BRADO2663, BRADO3139, BRADO6723, BRADO2056, BRADO3385, BRADO4106, BRADO4297, BRADO5159, BRADO5161, BRADO5367, BRADO5639, BRADO5978, BRADO6261, BRADO5015